Polyketide sugar unit biosynthesis in Desulfurivibrio alkaliphilus (strain DSM 19089 / UNIQEM U267 / AHT2)
Subsystem of Path2Models BMID000000141199, a genome-scale metabolic model of Desulfurivibrio alkaliphilus (strain DSM 19089 / UNIQEM U267 / AHT2). It holds 4 reactions and 14 genes.
The model assigns no subsystems; reactions are grouped by the KEGG pathway of their KEGG reaction, so a group may be only a fragment of its pathway. Arrows are two-way because the pipeline did not curate directions.

1. dTDP-6-deoxy-L-talose:NADP+ 4-oxidoreductase (MNXR19172_i), EC 1.1.1.133, 1.1.1.134
   H(+) + dTDP-4-dehydro-6-deoxy-L-mannose(2-) + NADPH <=> NADP(+) + dTDP-6-deoxy-beta-L-mannose  (intracellular)
   Genes: DaAHT2_1790 or DaAHT2_1830 or MetaCyc_GHTX_1830_MONOMER or MetaCyc_GHTX_1870_MONOMER
   KEGG R02776, R02777

2. dTDP-4-dehydro-6-deoxy-D-glucose 3,5-epimerase (MNXR20325_i), EC 5.1.3.13
   dTDP-4-dehydro-6-deoxy-L-mannose(2-) <=> dTDP-4-dehydro-6-deoxy-alpha-D-glucose  (intracellular)
   Genes: DaAHT2_1788 or MetaCyc_GHTX_1856_MONOMER or MetaCyc_GHTX_1828_MONOMER
   KEGG R06514

3. dTDPglucose 4,6-hydro-lyase (MNXR5009_i), EC 4.2.1.46
   H2O + dTDP-4-dehydro-6-deoxy-alpha-D-glucose <=> dTDP-alpha-D-glucose  (intracellular)
   Genes: DaAHT2_1791 or DaAHT2_1831 or MetaCyc_GHTX_1831_MONOMER or MetaCyc_GHTX_1871_MONOMER
   KEGG R06513

4. dTTP:alpha-D-glucose-1-phosphate thymidylyltransferase (MNXR31449_i), EC 2.7.7.24, 2.7.7.33
   H(+) + diphosphate(3-) + dTDP-alpha-D-glucose <=> H(+) + dTTP(3-) + alpha-D-glucose 1-phosphate(2-)  (intracellular)
   Genes: DaAHT2_1789 or MetaCyc_GHTX_1829_MONOMER or MetaCyc_GHTX_1869_MONOMER
   KEGG R02328